One subsystem of Model Exported from COBRA Toolbox (hongzhonglu/yeast_GEM_multi_omics_analysis), a genome-scale metabolic model of Saccharomyces cerevisiae S288C: 21 reactions and 22 genes.

- ethanol + hexanoyl-CoA <=> CoA + ethyl hexanoate in the cytoplasm. alcohol acyltransferase (hexanoyl-CoA), encoded by EHT1 or EEB1. added for FA ester pathways (PR #190)
- ethanol + octanoyl-CoA <=> CoA + ethyl octanoate in the cytoplasm. alcohol acyltransferase (octanoyl-CoA), encoded by EHT1 or EEB1. added for FA ester pathways (PR #190)
- ethanol + butanoyl-CoA <=> CoA + ethyl butanoate in the cytoplasm. alcohol acyltransferase (butyryl-CoA), encoded by EHT1 or EEB1. added for FA ester pathways (PR #190)
- ethanol + decanoyl-CoA <=> CoA + ethyl decanoate in the cytoplasm. alcohol acyltransferase (decanoyl-CoA), encoded by EHT1 or EEB1. added for FA ester pathways (PR #190)
- 2-oxobutanoate + H+ => CO2 + propanal in the cytoplasm. pyruvate decarboxylase (aldedyde-forming), encoded by PDC6 or PDC1 or PDC5. added for FA ester pathways (PR #190)
- H+ + NADH + propanal => NAD + propanol in the cytoplasm. aldehyde dehydrogenase (1-propanol, NAD), encoded by ADH5 or SFA1 or ADH1. added for FA ester pathways (PR #190)
- H+ + NADPH + propanal => NADP(+) + propanol in the cytoplasm. aldehyde dehydrogenase (1-propanol, NADP), encoded by ADH7 or YPR1 or ADH6. added for FA ester pathways (PR #190)
- H2O + NAD + propanal <=> H+ + NADH + propionate in the cytoplasm. aldehyde dehydrogenase, encoded by ALD2 or ALD3 or ALD4. added for FA ester pathways (PR #190)
- H+ + NADH + propanal => NAD + propanol in the cytoplasm. aldehyde dehydrogenase (1-propanol, NAD), encoded by ADH4 or ADH3. added for FA ester pathways (PR #190)
- 4-methylthio-2-oxobutanoate + H+ <=> CO2 + methional in the cytoplasm. 2-oxo acid decarboxylase, encoded by ARO9. added for FA ester pathways (PR #190)
- H+ + NADH + methional => NAD + methionol in the cytoplasm. aldehyde dehydrogenase (methionol, NAD), encoded by ADH5 or SFA1 or ADH1. added for FA ester pathways (PR #190)
- H+ + NADPH + methional => NADP(+) + methionol in the cytoplasm. aldehyde dehydrogenase (methionol, NADP), encoded by ADH7 or YPR1 or ADH6. added for FA ester pathways (PR #190)
- H+ + NADH + methional => NAD + methionol in the cytoplasm. aldehyde dehydrogenase (methionol, NAD), encoded by ADH4 or ADH3. added for FA ester pathways (PR #190)
- 3-(4-hydroxyphenyl)pyruvate + H+ => CO2 + (4-hydroxyphenyl)acetaldehyde in the cytoplasm. pyruvate decarboxylase (hydroxy-phenyl), encoded by PDC6 or PDC1 or PDC5. added for FA ester pathways (PR #190)
- H+ + NADH + (4-hydroxyphenyl)acetaldehyde => NAD + tyrosol in the cytoplasm. aldehyde dehydrogenase (tyrosol, NAD), encoded by ADH5 or SFA1 or ADH1. added for FA ester pathways (PR #190)
- H+ + NADPH + (4-hydroxyphenyl)acetaldehyde => NADP(+) + tyrosol in the cytoplasm. aldehyde dehydrogenase (tyrosol, NADP), encoded by ADH7 or YPR1 or ADH6. added for FA ester pathways (PR #190)
- H+ + NADH + (4-hydroxyphenyl)acetaldehyde => NAD + tyrosol in the cytoplasm. aldehyde dehydrogenase (tyrosol, NAD), encoded by ADH4 or ADH3. added for FA ester pathways (PR #190)
- ATP + CoA + propionate <=> AMP + diphosphate + propionyl-CoA in the cytoplasm. short-chain-fatty-acid-CoA ligase (propionate), encoded by FAA1 or FAA2 or FAA3 or FAA4. added for FA ester pathways (PR #190)
- ethanol + propionyl-CoA <=> CoA + ethyl propionate in the cytoplasm. alcohol acyltransferase (propionyl-CoA), encoded by EHT1 or EEB1. added for FA ester pathways (PR #190)
- H2O + isobutyraldehyde + NAD <=> 2 H+ + NADH + isobutyrate in the cytoplasm. isobutyraldehyde dehydrogenase, c, encoded by ALD4 or ALD6. Volatile esters and polyphosphate curation (PR #337)
- 2-methylbutanal + H2O + NAD <=> 2 H+ + NADH + 2-methylbutyrate in the cytoplasm. 2-methylbutanal dehydrogenase, c, encoded by ALD4 or ALD6. Volatile esters and polyphosphate curation (PR #337)

Genes: EHT1, EEB1, PDC6, PDC1, PDC5, ADH5, SFA1, ADH1, ADH4, ADH3, ADH7, YPR1, ADH6, ARO9, ALD2, ALD3, ALD4, FAA1, FAA2, FAA3, FAA4, ALD6

Subsystem: Fatty acid ester pathway